One subsystem of KBase model GCF_001483845.1, a genome-scale metabolic model of Campylobacter coli: 9 reactions and 12 genes.
The model file names no subsystems; reactions are grouped by the subsystem or pathway that their identifiers have in BiGG, VMH, KEGG or MetaCyc, so a group may be only a fragment of its pathway.

- 2 H+ [cytosol] + H2 [cytosol] + Ubiquinone-8 [cytosol] → 2 H+ [extracellular space] + Ubiquinol-8 [cytosol]. hydrogenase (ubiquinone-8: 2 protons) (EC 1.18.99.1), encoded by ATE51_RS01910 or ATE51_RS00410.
- FADH2 + Ubiquinone-8 → FAD + H+ + Ubiquinol-8 in the cytosol. succinate dehyrdogenase, encoded by ATE51_RS08385 and ATE51_RS08380.
- L-Lactate + Ubiquinone-8 → Pyruvate + Ubiquinol-8 in the cytosol. lactate oxidation (EC 1.1.2.3), encoded by ATE51_RS03160.
- 2 H+ [cytosol] + Nitrate [cytosol] + Ubiquinol-8 [cytosol] → H2O [cytosol] + 2 H+ [extracellular space] + Nitrite [cytosol] + Ubiquinone-8 [cytosol]. Nitrate reductase (Ubiquinol-8) (EC 1.7.99.4), encoded by ATE51_RS05190 or (ATE51_RS05185 and ATE51_RS05180 and ATE51_RS05175).
- 2 H+ [cytosol] + Nitrate [cytosol] + Menaquinol 8 [cytosol] ⇌ H2O [cytosol] + 2 H+ [extracellular space] + Nitrite [cytosol] + Menaquinone 8 [cytosol]. Nitrate reductase (Menaquinol-8), encoded by ATE51_RS05190.
- L-Lactate + Menaquinone 8 → Pyruvate + Menaquinol 8 in the cytosol. L-Lactate dehydrogenase (menaquinone) (EC 1.1.2.3), encoded by ATE51_RS03160.
- 0.5 O2 [cytosol] + 2 H+ [cytosol] + Menaquinol 8 [cytosol] → H2O [cytosol] + 2 H+ [extracellular space] + Menaquinone 8 [cytosol]. cytochrome oxidase bd (menaquinol-8: 2 protons), encoded by ATE51_RS03080 or ATE51_RS00410 or ATE51_RS03075 or ATE51_RS00415.
- 2 H+ [cytosol] + H2 [cytosol] + Menaquinone 8 [cytosol] → 2 H+ [extracellular space] + Menaquinol 8 [cytosol]. Hydrogenase (menaquinone8: 2 protons) (EC 1.18.99.1), encoded by ATE51_RS01910.
- 2 H+ [cytosol] + H2 [cytosol] + 2-Demethylmenaquinone 8 [cytosol] → 2 H+ [extracellular space] + 2-Demethylmenaquinol 8 [cytosol]. Hydrogenase (Demethylmenaquinone-8: 2 protons) (EC 1.18.99.1), encoded by ATE51_RS01910.

Subsystem: Oxidative Phosphorylation